# Triacylglycerol Degradation TG(18:0/18:3(6Z,9Z,12Z)/18:3(9Z,12Z,15Z)) (SMP0012678, PW013541)

Organism: Arabidopsis thaliana
Category: Metabolite Pathway / Metabolic

## Summary
In higher plants, the primary seed storage reserve is triacylglycerol rather than carbohydrates. Thus, triacylglycerol degradation is an important pathway from which plants obtain energy for growth. First, triacylglycerol lipase, an enzyme localized to the oil body (storage vacuole) membrane, catalyzes the conversion of a triglyceride into a 1,2-diglyceride. Second, the predicted enzyme diglyceride lipase (coloured orange in the image) is theorized to catalyze the conversion of a 1,2-diglyceride iinto a 2-acylglycerol. Third, a 2-acylglycerol is spontaneously converted into a 1-monoglyceride. Fourth, acylhydrolase catalyzes the conversion of a 1-monoglyceride into glycerol. Fifth, glycerol kinase catalyzes the conversion of glycerol into glycerol 3-phosphate. Sixth, glycerol-3-phosphate dehydrogenase (coloured dark green in the image), localized to the mitochondrial inner membrane, catalyzes the conversion of glycerol 3-phosphate into glycerone phosphate.

## Reactions and transport
1. Water + TG(18:0/18:3(6Z,9Z,12Z)/18:3(9Z,12Z,15Z)) => DG(18:0/18:3(6Z,9Z,12Z)/0:0) + Alpha-Linolenic acid + Hydrogen Ion; catalysed by triacylglycerol lipase (SDP1); EC 3.1.1.3
2. Water + DG(18:0/18:3(6Z,9Z,12Z)/0:0) => MG(0:0/18:3(6Z,9Z,12Z)/0:0) + Stearic acid + Hydrogen Ion; catalysed by diglyceride lipase (?); EC 3.1.1.34/3.1.1.79
3. MG(0:0/18:3(6Z,9Z,12Z)/0:0) => MG(18:3(6Z,9Z,12Z)/0:0/0:0); spontaneous
4. Water + MG(18:3(6Z,9Z,12Z)/0:0/0:0) => Glycerol + Gamma-Linolenic acid + Hydrogen Ion; catalysed by acylhydrolase (DSEL); EC 3.1.1.23
5. Glycerol + Adenosine triphosphate <=> Adenosine diphosphate + Hydrogen Ion + Glycerol 3-phosphate; catalysed by glycerol kinase (NHO1); EC 2.7.1.30
6. Transport: Glycerol 3-phosphate [Cytosol] => Glycerol 3-phosphate [Mitochondrial Inner Membrane]; transporter: glycerol 3-phosphate transporter (?)
7. Glycerol 3-phosphate + an electron-transfer quinone => Glycerone phosphate + electron-transfer quinol; catalysed by glycerol-3-phosphate dehydrogenase (SDP6); EC 1.1.5.3

## Linked pathways
diacylglycerol and triacylglycerol biosynthesis via TG(18:0/18:3(6Z,9Z,12Z)/18:3(9Z,12Z,15Z))

## Proteins
glycerol kinase (NHO1, Q9M8L4); acylhydrolase (DSEL, O49523); glycerol 3-phosphate transporter (?, Z0Z000); glycerol-3-phosphate dehydrogenase (SDP6, Q9SS48); diglyceride lipase (?, Z0Z000); triacylglycerol lipase (SDP1, Q9LZA6)

## Metabolites
Adenosine diphosphate; Adenosine triphosphate; Alpha-Linolenic acid; DG(18:0/18:3(6Z,9Z,12Z)/0:0); Gamma-Linolenic acid; Glycerol; Glycerol 3-phosphate; Glycerone phosphate; Hydrogen Ion; MG(0:0/18:3(6Z,9Z,12Z)/0:0); MG(18:3(6Z,9Z,12Z)/0:0/0:0); Stearic acid; TG(18:0/18:3(6Z,9Z,12Z)/18:3(9Z,12Z,15Z)); Water; an electron-transfer quinone; electron-transfer quinol

## References
PMID 22303259, PMID 21477884, PMID 14756771, PMID 12586344, PMID 11130712, PMID 27862469, PMID 11130713